Benzoxazinoid biosynthesis in Thermotoga neapolitana (strain ATCC 49049 / DSM 4359 / NS-E)
Subsystem of Path2Models BMID000000141116, a genome-scale metabolic model of Thermotoga neapolitana (strain ATCC 49049 / DSM 4359 / NS-E). It holds 1 reaction and 5 genes.
The model assigns no subsystems; reactions are grouped by the KEGG pathway of their KEGG reaction, so a group may be only a fragment of its pathway. Arrows are two-way because the pipeline did not curate directions.

1. (1S,2R)-1-C-(indol-3-yl)glycerol 3-phosphate D-glyceraldehyde-3-phosphate-lyase, EC 4.1.2.8, 4.2.1.20
   indole + D-glyceraldehyde 3-phosphate <=> (1S,2R)-1-C-(indol-3-yl)glycerol 3-phosphate(2-)  (intracellular)
   Genes: CTN_0553 or MetaCyc_GJFG_130_MONOMER or MetaCyc_GJFG_132_MONOMER or MetaCyc_GJFG_579_MONOMER or MetaCyc_GJFG_580_MONOMER